Gut microbiome atlas model msp_0708, a genome-scale metabolic model of Ruminococcus sp. CAG:563 (metagenomic species pangenome msp_0708): subsystems with one or two reactions
The model file names no subsystems; reactions are grouped by the subsystem or pathway that their identifiers have in BiGG, VMH, KEGG or MetaCyc, so a group may be only a fragment of its pathway.

(aminomethyl)phosphonate degradation
- H2O + PPi → 2 Phosphate + 2 H+ in the cytosol. Pyrophosphate phosphohydrolase (EC 3.6.1.1), no gene assigned.

nylon-6 oligomer degradation
- H2O + N-(6-Aminohexanoyl)-6-aminohexanoate ⇌ 2 Epsilcapramine in the cytosol. N-(6-Aminohexanoyl)-6-aminohexanoate amidohydrolase (EC 3.5.1.46), no gene assigned.

Taurine and hypotaurine metabolism
- Phosphate + Acetyl-CoA + H+ ⇌ CoA + Acetylphosphate in the cytosol. Acetyl-CoA:orthophosphate acetyltransferase (EC 2.3.1.8), no gene assigned.
- ADP + Acetylphosphate → ATP + Acetate + H+ in the cytosol. ATP:acetate phosphotransferase (EC 2.7.2.1, 2.7.2.15), no gene assigned.

superoxide radicals degradation
- 2 O2- → O2 + H2O2 in the cytosol. Superoxide:superoxide oxidoreductase (EC 1.15.1.1), no gene assigned.

Synthesis and degradation of ketone bodies
- HMG-CoA ⇌ Acetyl-CoA + Acetoacetate in the cytosol. (S)-3-Hydroxy-3-methylglutaryl-CoA acetoacetate-lyase (EC 4.1.3.4), no gene assigned.
- Succinyl-CoA + Acetoacetate ⇌ Succinate + Acetoacetyl-CoA in the cytosol. Succinyl-CoA:3-oxo-acid CoA-transferase (EC 2.8.3.5), no gene assigned.

S-methyl-5-thio-alpha-D-ribose 1-phosphate degradation II
- MTTL + O-Acetyl-L-homoserine → Acetate + L-Methionine + H+ in the cytosol. O-Acetyl-L-homoserine acetate-lyase (adding methanethiol) (EC 2.5.1.49, 4.2.99.10), no gene assigned.

Dioxin degradation
- NADH + O2 + 2 H+ + SALC → H2O + NAD + CO2 + Catechol in the cytosol. salicylate,NADH:oxygen oxidoreductase (1-hydroxylating, (EC 1.14.13.1), no gene assigned.

sorbitol biosynthesis II
- D-Glucose + D-Fructose → Gluconolactone + Sorbitol in the cytosol. D-Glucose:D-fructose oxidoreductase (EC 1.1.99.28), no gene assigned.

beta-alanine biosynthesis II
- ATP + CoA + H+ + Propionate → PPi + AMP + Propionyl-CoA in the cytosol. Propanoate:CoA ligase (AMP-forming) (EC 6.2.1.17, 6.2.1.1), no gene assigned.

glycerol degradation V
- Phosphoenolpyruvate + Glycerone → Pyruvate + Glycerone-phosphate in the cytosol. Phosphoenolpyruvate:glycerone phosphotransferase (EC 2.7.1.121), no gene assigned.

choline-O-sulfate degradation
- H2O + Choline sulfate → Sulfate + H+ + Choline in the cytosol. Choline sulfate sulfohydrolase (EC 3.1.6.6), no gene assigned.

Biotin metabolism
- PPi + Biotinyl-5-AMP → ATP + H+ + BIOT in the cytosol. Biotin:CoA ligase (AMP-forming) (EC 6.2.1.11, 6.3.4.9, 6.3.4.10, 6.3.4.11, 6.3.4.15), no gene assigned.
- Biotinyl-5-AMP + Apo-[carboxylase] → AMP + Holo-[carboxylase] in the cytosol. Biotinyl-5'-AMP:apo-[carboxylase] ligase (AMP-forming) (EC 6.3.4.9, 6.3.4.10, 6.3.4.11, 6.3.4.15), no gene assigned.

superpathway of (Kdo)2-lipid A biosynthesis
- D-Arabinose5-phosphate ⇌ D-Ribulose5-phosphate in the cytosol. D-Arabinose-5-phosphate ketol-isomerase (EC 5.3.1.13), no gene assigned.

succinoglycan biosynthesis
- UDP-galactose + Undecaprenylphosphate ⇌ UMP + alpha-D-Galactosyl-diphosphoundecaprenol in the cytosol. UDP galactose:undecaprenyl-phosphate galactose phosphotransferase (EC 2.7.8.6), no gene assigned.

D-arabinose degradation II
- D-Arabinose ⇌ D-Ribulose in the cytosol. D-Arabinose ketol-isomerase (EC 5.3.1.3), no gene assigned.

sedoheptulose bisphosphate bypass
- ATP + Sedoheptulose7-phosphate → ADP + Sedoheptulose 1,7-bisphosphate in the cytosol. ATP:Sedoheptulose 7-phosphate 1-phosphotransferase (EC 2.7.1.11), no gene assigned.

Benzoate degradation
- NADPH + H+ + Acetoacetyl-CoA → NADP + (S)-3-Hydroxybutyryl-CoA in the cytosol. (S)-3-Hydroxybutanoyl-CoA:NADP+ oxidoreductase (EC 1.1.1.157), no gene assigned.
- H+ + 4-Carboxymuconolactone ⇌ CO2 + 3-oxoadipate-enol-lactone in the cytosol. 4-Carboxymuconolactone carboxy-lyase (EC 4.1.1.44), no gene assigned.

L-lysine biosynthesis I
- Pyruvate + L-Aspartate4-semialdehyde → 2 H2O + H+ + Dihydrodipicolinate in the cytosol. L-Aspartate-4-semialdehyde hydro-lyase (adding pyruvate and (EC 4.2.1.52), no gene assigned.

Cyanoamino acid metabolism
- H2O + (R)-Amygdalin → D-Glucose + (R)-Prunasin in the cytosol. amygdalin beta-glucosidase (EC 3.2.1.117), no gene assigned.
- H2O + (R)-Prunasin → D-Glucose + Mandelonitrile in the cytosol. (R)-Prunasin beta-D-glucohydrolase (EC 3.2.1.118), no gene assigned.

glycocholate metabolism (bacteria)
- NADH + H+ + 3alpha,12alpha-Dihydroxy-7-oxo-5beta-cholanate → NAD + Cholate in the cytosol. 3alpha,7alpha,12alpha-Trihydroxy-5beta-cholanate:NAD+ (EC 1.1.1.159), no gene assigned.

phenylmercury acetate degradation
- NADP + Hg → NADPH + H+ + Hg2+ in the cytosol. Hg:NADP+ oxidoreductase (EC 1.16.1.1), no gene assigned.

Ascorbate and aldarate metabolism
- 2 H2O + NAD + Glucurone → NADH + 3 H+ + D-Glucarate in the cytosol. D-Glucuronolactone:NAD+ oxidoreductase (EC 1.2.1.3), no gene assigned.
- H2O + L-Galactose 1-phosphate → Phosphate + H+ + L-Galactose in the cytosol. rxn07489 (EC 3.1.3.-), no gene assigned.

Aminobenzoate degradation
- H2O + 4-Nitrophenyl phosphate → Phosphate + H+ + PNP in the cytosol. 4-Nitrophenyl phosphate phosphohydrolase (EC 3.1.3.1, 3.1.3.2, 3.1.3.41), no gene assigned.

methylglyoxal degradation VI
- NADH + H+ + D-Lactaldehyde → NAD + (R)-1,2-Propanediol in the cytosol. (R)-Propane-1,2-diol:NAD+ oxidoreductase (EC 1.1.1.77), no gene assigned.

superpathway of seleno-compound metabolism
- O-Acetyl-L-serine + Selenide ⇌ Acetate + H+ + Selenocysteine in the cytosol. O3-Acetyl-L-serine acetate-lyase (adding hydrogen sulfide) (EC 2.5.1.47), no gene assigned.

Caprolactam degradation
- H2O + 2-Oxepanone → H+ + 6-Hydroxyhexanoate in the cytosol. epsilon-Caprolactone lactonohydrolase (EC 3.1.1.17), no gene assigned.

D-Arginine and D-ornithine metabolism
- H2O + NADP + 2,4-Diaminopentanoate ⇌ NADPH + NH3 + H+ + 2-Amino-4-oxopentanoate in the cytosol. D-threo-2,4-diaminopentanoate:NADP+ oxidoreductase(phosphorylating) (EC 1.2.1.12, 1.4.1.12), no gene assigned.

Steroid biosynthesis
- S-Adenosyl-L-methionine + Zymosterol → S-Adenosyl-homocysteine + H+ + Fecosterol in the cytosol. S-Adenosyl-L-methionine:zymosterol C-methyltransferase (EC 2.1.1.41), no gene assigned.
- S-Adenosyl-L-methionine + Cycloartenol → S-Adenosyl-homocysteine + H+ + 24-Methylenecycloartanol in the cytosol. rxn07312 (EC 2.1.1.41), no gene assigned.

lactose degradation II
- H2O + 3-Ketolactose → beta-D-Glucose + 3-Keto-beta-D-galactose in the cytosol. 3-Ketolactose galactohydrolase (EC 3.2.1.23), no gene assigned.

Phenylpropanoid biosynthesis
- H2O + beta-D-Glucosyl-2-coumarinate → D-Glucose + 2-Coumarinate in the cytosol. beta-D-Glucosyl-2-coumarinate glucohydrolase (EC 3.2.1.21), no gene assigned.

galactitol degradation
- NAD + Galactitol 1-phosphate ⇌ NADH + H+ + L-Tagatose 6-phosphate in the cytosol. galactitol-1-phosphate:NAD+ oxidoreductase (EC 1.1.1.251), no gene assigned.

Chlorocyclohexane and chlorobenzene degradation
- H2O + Chloroacetic acid ⇌ H+ + Cl- + Glycolate in the cytosol. Chloroacetic acid halidohydrolase (EC 3.8.1.2, 3.8.1.3), no gene assigned.

acetyl-CoA fermentation to butanoate II
- NADPH + H+ + Acetoacetyl-CoA → NADP + 3-Hydroxybutanoyl-CoA in the cytosol. (S)-3-Hydroxybutanoyl-CoA:NADP+ oxidoreductase (EC 1.1.1.157), no gene assigned.

Polycyclic aromatic hydrocarbon degradation
- NADH + O2 + 2 H+ + 1-Hydroxy-2-naphthoate → H2O + NAD + CO2 + 1,2-Naphthalenediol in the cytosol. rxn03906 (EC 1.14.13.1), no gene assigned.

Butirosin and neomycin biosynthesis
- NADH + FMN + H+ → NAD + FMNH2 in the cytosol. FMNH2:NAD+ oxidoreductase (EC 1.5.1.29), no gene assigned.
- NADPH + FMN + H+ → NADP + FMNH2 in the cytosol. FMNH2:NADP+ oxidoreductase (EC 1.5.1.29), no gene assigned.

Limonene and pinene degradation
- H2O + NAD + Perillaldehyde → NADH + 2 H+ + Perillic acid in the cytosol. Aldehyde:NAD+ oxidoreductase (EC 1.2.1.3), no gene assigned.
- H2O + (4S,7R)-4-Isopropenyl-7-methyl-2-oxo-oxepanone → (3S)-6-Hydroxy-3-isopropenyl-heptanoate in the cytosol. 4-isopropenyl-7-methyloxepan-2-one lactonohydrolase (EC 3.1.1.83), no gene assigned.

Biosynthesis of ansamycins
- ribose-5-phosphate + Aminofructose 6-phosphate → Sedoheptulose7-phosphate + Iminoerythrose 4-phosphate in the cytosol. sedoheptulose-7-phosphate:D-glyceraldehyde-3-phosphate (EC 2.2.1.1), no gene assigned.
- NADH + H+ + UDP-3-ketoglucose → NAD + UDP-glucose in the cytosol. rxn04447, no gene assigned.

glycine betaine biosynthesis IV (from glycine)
- S-Adenosyl-L-methionine + Sarcosine → S-Adenosyl-homocysteine + H+ + Dimethylglycine in the cytosol. S-adenosyl-L-methionine:sarcosine N-methyltransferase (EC 2.1.1.156, 2.1.1.157), no gene assigned.
- S-Adenosyl-homocysteine + H+ + BET → S-Adenosyl-L-methionine + Dimethylglycine in the cytosol. S-adenosyl-L-methionine:N,N-dimethylglycine N-methyltransferase (EC 2.1.1.157), no gene assigned.

long-chain fatty acid activation
- ATP + CoA + H+ + Myristic acid → PPi + AMP + Myristoyl-CoA in the cytosol. fatty-acid--CoA ligase (tetradecanoate) (EC 6.2.1.3), no gene assigned.

Fatty Acid Degradation
- NADH + H+ + RCHO → NAD + 1-Alcohol in the cytosol. primary_alcohol:NAD+ oxidoreductase (EC 1.1.1.1, 1.1.1.71), no gene assigned.
- NAD + Reduced rubredoxin ⇌ NADH + H+ + Oxidized rubredoxin in the cytosol. Rubredoxin:NAD+ oxidoreductase (EC 1.18.1.1, 1.18.1.4), no gene assigned.

N-Glycan biosynthesis
- GDP-mannose + Dolichyl phosphate ⇌ GDP + Dolichyl phosphate D-mannose in the cytosol. GDPmannose:dolichyl-phosphate O-beta-D-mannosyltransferase (EC 2.4.1.83), no gene assigned.

Ether lipid metabolism
- Acyl-CoA + 1-Alkyl-sn-glycero-3-phosphate → CoA + 2-Acyl-1-alkyl-sn-glycero-3-phosphate in the cytosol. Acetyl-CoA:1-alkyl-sn-glycero-3-phosphate 2-O-acetyltransferase (EC 2.3.1.51), no gene assigned.
- H2O + H+ + Plasmenylethanolamine → Aminoethanol + 2-Acyl-1-(1-alkenyl)-sn-glycero-3-phosphate in the cytosol. rxn07262 (EC 3.1.4.4), no gene assigned.

Glycosphingolipid biosynthesis - ganglio series
- H2O + GM2 → N-Acetyl-D-chondrosamine + GM3 in the cytosol. N-Acetyl-D-galactosaminyl-(N-acetylneuraminyl)-D-galactosyl-D- (EC 3.2.1.52), no gene assigned.

UREA CYCLE
- 2 ATP + NH3 + H2CO3 → 2 ADP + Phosphate + H+ + Carbamoylphosphate in the cytosol. rxn07456 (EC 6.3.5.5), no gene assigned.

vancomycin resistance I
- H2O + Ala-Ala ⇌ 2 D-Alanine in the cytosol. D-Ala-D-Ala dipeptidase (EC 3.4.13.22, 3.4.17.14), no gene assigned.

Biosynthesis of unsaturated fatty acids
- NADPH + H+ + 3-Oxostearoyl-CoA → NADP + 3-Hydroxystearoyl-CoA in the cytosol. rxn07573 (EC 1.1.1.-), no gene assigned.

Lipoic acid metabolism
- Octanoyl-ACP + Apoprotein → H+ + ACP + Protein N6-(octanoyl)lysine in the cytosol. octanoyl-[acp]:protein N6-octanoyltransferase (EC 2.3.1.181), no gene assigned.

enterobacterial common antigen biosynthesis
- UDP-N-acetylglucosamine + Undecaprenylphosphate ⇌ UMP + Undecaprenyl diphospho N-acetyl-glucosamine in the cytosol. UDP-N-acetylglucosamine:undecaprenylphosphate N-acetylglucosamine -1-phosphate transferase (EC 2.7.8.33), no gene assigned.

superpathway of cytosolic glycolysis (plants), pyruvate dehydrogenase and TCA cycle
- NAD + CoA + 2-Oxoglutarate → NADH + CO2 + Succinyl-CoA in the cytosol. 2-Oxogluterate dehydrogenase (EC 1.2.4.2, 1.8.1.4, 2.3.1.61), no gene assigned.

superpathway of branched chain amino acid biosynthesis
- NADPH + H+ + 2-Aceto-2-hydroxybutanoate → NADP + 2,3-Dihydroxy-3-methylvalerate in the cytosol. ketol-acid reductoisomerase (2-Acetolactate) (EC 1.1.1.86), no gene assigned.

spermine and spermidine degradation I
- Acetyl-CoA + Spermidine → CoA + H+ + N1-Acetylspermidine in the cytosol. Spermidine acetyltransferase (EC 2.3.1.57), no gene assigned.

Xylene degradation
- NAD + CoA + Propanal → NADH + H+ + Propionyl-CoA in the cytosol. methylmalonate-semialdehyde dehydrogenase (propanol) (EC 1.2.1.27), no gene assigned.

superpathway of phospholipid biosynthesis I (bacteria)
- Glycerol-3-phosphate + strcoa → CoA + 1-octadecanoyl-sn-glycerol 3-phosphate in the cytosol. stearoyl-glycerol-3-phosphate O-acyltransferase (EC 2.3.1.15), no gene assigned.

Flavone and flavonol biosynthesis
- H2O + Luteolin 7-O-[beta-D-glucuronosyl-(1->2)-beta-D-glucuronide]-4'-O-beta-D- glucuronide → Glucuronate + Luteolin 7-O-beta-D-diglucuronide in the cytosol. beta-D-glucuronoside glucuronosohydrolase (EC 3.2.1.31), no gene assigned.

1,5-anhydrofructose degradation
- NADPH + H+ + 1,5-Anhydro-D-fructose → NADP + 1,5-Anhydro-D-mannitol in the cytosol. 1,5-anhydro-D-mannitol:NADP+ oxidoreductase (EC 1.1.1.292), no gene assigned.

Drug metabolism - cytochrome P450
- GSH + Aldophosphamide ⇌ H2O + 4-Glutathionyl cyclophosphamide in the cytosol. aldophosphamide:glutathione R-transferase (EC 2.5.1.18), no gene assigned.

Retinol metabolism
- NADPH + H+ + Retinal → NADP + Retinol in the cytosol. retinol: NADP+ oxidoreductase (EC 1.1.1.-, 1.1.1.300), no gene assigned.

Fluorobenzoate degradation
- GSH + R-CN ⇌ H+ + HCN + R-S-Glutathione in the cytosol. Glutathione S-transferase (EC 2.5.1.18), no gene assigned.

sulfide oxidation III (persulfide dioxygenase)
- H2O + O2 + S-Sulfanylglutathione → GSH + Sulfite in the cytosol. S-sulfanylglutathione:oxygen oxidoreductase (EC 1.13.11.18), no gene assigned.

ketogluconate metabolism
- NADP + L-Sorbosonate ⇌ NADPH + H+ + 2,5-diketo-D-gluconate in the cytosol. 2-dehydro-L-idonate:NADP+ 5-oxidoreductase (EC 1.1.1.274), no gene assigned.

Polyketide sugar unit biosynthesis
- NADPH + H+ + dTDP-3,4-dioxo-2,6-dideoxy-D-glucose ⇌ NADP + dTDP-4-oxo-2,6-dideoxy-D-glucose in the cytosol. dTDP-4-oxo-2,6-dideoxy-D-glucose:NADP+ 3-oxidoreductase (EC 1.1.1.-), no gene assigned.

ATP biosynthesis
- ADP [cytosol] + Phosphate [cytosol] + 4 H+ [extracellularC] → H2O [cytosol] + ATP [cytosol] + 3 H+ [cytosol]. ATP synthase (four protons for one ATP) (periplasm) (EC 3.6.3.14, 7.1.2.2), no gene assigned.

L-leucine degradation I
- ADP + Phosphate + Isovaleryl-CoA → ATP + CoA + Isovaleric acid in the cytosol. 4-Methyl-2-oxopentanoate:NAD+ oxidoreductase (EC 1.2.1.25), no gene assigned.